One subsystem of PlantCoreMetabolism v2.0.0 (sshameer/Sorghum), a genome-scale metabolic model of an organism or community that the file does not name: 5 reactions.

1. GLUTKIN-RXN:Glutamate 5-kinase, EC 2.7.2.11
   L-Glutamate + 0.35 aATP + 0.65 ATP → 0.91 L-GLUTAMATE-5-P + 0.5 ADP + 0.76 H+ + 0.09 aL-GLUTAMATE-5-P_c + 0.5 aADP  (cytoplasm)

2. SPONTPRO-RXN:NIL
   L GLUTAMATE GAMMA SEMIALDEHYDE ⇌ H+ + H2O + L-DELTA-PYRROLINE_5-CARBOXYLATE  (mitochondrion)

3. SPONTPRO-RXN:NIL
   L-GLUTAMATE-GAMMA-SEMIALDEHYDE_c ⇌ L-DELTA1-PYRROLINE-5-CARBOXYLATE_c + H2O  (cytoplasm)

4. PYRROLINECARBREDUCT-RXN:Pyrroline-5-carboxylate reductase, EC 1.5.1.2
   NADH + H+ + L-DELTA1-PYRROLINE-5-CARBOXYLATE_c → L-Proline + NAD  (cytoplasm)

5. PYRROLINECARBREDUCT-RXN:Pyrroline-5-carboxylate reductase, EC 1.5.1.2
   NADPH + H+ + L-DELTA1-PYRROLINE-5-CARBOXYLATE_c → L-Proline + NADP  (cytoplasm)

Subsystem: prolinebiosynthesisI